BiGGr 2763104_3: Glycolysis / Gluconeogenesis
Organism: Escherichia coli O150:H6 (genome 2763104.3)
18 reactions and 31 genes.
The model file names no subsystems; reactions are grouped by the subsystem or pathway that their identifiers have in BiGG, VMH, KEGG or MetaCyc, so a group may be only a fragment of its pathway.

1. Glucose-1-phosphatase (G1PP), EC 3.1.3.10
   D-glucopyranose 1-phosphate(2-) + H2O => D-glucopyranose + phosphate  (cytosol)
   Genes: EIHJDBNP_04426 or EIHJDBNP_01489 or EIHJDBNP_01294

2. hexokinase (D-glucose:ATP) (HEX1), EC 2.7.1.1, 2.7.1.2
   ATP(4-) + D-glucopyranose => ADP(3-) + D-glucopyranose 6-phosphate(2-) + hydron  (cytosol)
   Genes: EIHJDBNP_04505

3. pyruvate kinase (PYK), EC 2.7.1.40
   ADP(3-) + hydron + phosphonatoenolpyruvate => ATP(4-) + pyruvate  (cytosol)
   Genes: EIHJDBNP_03948 or EIHJDBNP_03778

4. glucose-1-phosphate adenylyltransferase (GLGC), EC 2.7.7.27
   ATP(4-) + D-glucopyranose 1-phosphate(2-) + hydron => ADP alpha-D-glucoside(2-) + diphosphate(3-)  (cytosol)
   Genes: EIHJDBNP_00988

5. phosphoenolpyruvate synthase (PPS), EC 2.7.9.2
   ATP(4-) + H2O + pyruvate => adenosine 5'-monophosphate(2-) + 2 hydron + phosphonatoenolpyruvate + phosphate  (cytosol)
   Genes: EIHJDBNP_03805

6. glyceraldehyde-3-phosphate dehydrogenase (GAPD), EC 1.2.1.12, 1.2.1.59
   glyceraldehyde 3-phosphate(2-) + NAD(1-) + phosphate <=> 3-phosphonato-D-glyceroyl phosphate(4-) + hydron + NADH(2-)  (cytosol)
   Genes: EIHJDBNP_03879 or EIHJDBNP_03514

7. phosphoglycerate kinase (PGK), EC 2.7.2.3
   3-phosphonato-D-glycerate(3-) + ATP(4-) <=> 3-phosphonato-D-glyceroyl phosphate(4-) + ADP(3-)  (cytosol)
   Genes: EIHJDBNP_00366

8. enolase (ENO), EC 4.2.1.11
   2-phosphonato-D-glycerate(3-) <=> H2O + phosphonatoenolpyruvate  (cytosol)
   Genes: EIHJDBNP_00212

9. phosphofructokinase (PFK), EC 2.7.1.11
   ATP(4-) + beta-D-fructofuranose 6-phosphate(2-) => ADP(3-) + beta-D-fructofuranose 1,6-bisphosphate(4-) + hydron  (cytosol)
   Genes: EIHJDBNP_01522 or EIHJDBNP_03825

10. fructose-bisphosphatase (FBP), EC 3.1.3.11
   beta-D-fructofuranose 1,6-bisphosphate(4-) + H2O => beta-D-fructofuranose 6-phosphate(2-) + phosphate  (cytosol)
   Genes: EIHJDBNP_01967 or EIHJDBNP_01531 or EIHJDBNP_01294

11. glucose-6-phosphate isomerase (PGI), EC 5.3.1.9
   D-glucopyranose 6-phosphate(2-) <=> beta-D-fructofuranose 6-phosphate(2-)  (cytosol)
   Genes: EIHJDBNP_01648

12. fructose 6-phosphate aldolase (F6PA), EC 4.1.2
   beta-D-fructofuranose 6-phosphate(2-) <=> dihydroxyacetone + glyceraldehyde 3-phosphate(2-)  (cytosol)
   Genes: EIHJDBNP_02864 or EIHJDBNP_01557

13. fructose-bisphosphate aldolase (FBA), EC 4.1.2.13
   beta-D-fructofuranose 1,6-bisphosphate(4-) <=> glycerone phosphate(2-) + glyceraldehyde 3-phosphate(2-)  (cytosol)
   Genes: EIHJDBNP_00365 or EIHJDBNP_04232

14. triose-phosphate isomerase (TPI), EC 5.3.1.1
   glycerone phosphate(2-) <=> glyceraldehyde 3-phosphate(2-)  (cytosol)
   Genes: EIHJDBNP_01525

15. pyruvate dehydrogenase (PDH), EC 1.2.1, 1.2.1.51, 1.2.4.1
   coenzyme A(4-) + NAD(1-) + pyruvate => acetyl-CoA(4-) + CO2 + NADH(2-)  (cytosol)
   Genes: EIHJDBNP_02228 and EIHJDBNP_02229 and EIHJDBNP_02227

16. glucose-6-phosphate phosphatase (G6PP), EC 3.1.3.58, 3.1.3.9
   D-glucopyranose 6-phosphate(2-) + H2O => D-glucopyranose + phosphate  (cytosol)
   Genes: EIHJDBNP_02861 or EIHJDBNP_01418 or EIHJDBNP_04426

17. Glucose-1-phosphatase (G1PPpp), EC 3.1.3.10
   D-glucopyranose 1-phosphate(2-) + H2O => D-glucopyranose + phosphate  (periplasm)
   Genes: EIHJDBNP_03021 or EIHJDBNP_02475

18. phosphoglycerate mutase (PGM), EC 5.4.2.1, 5.4.2.11, 5.4.2.12
   2-phosphonato-D-glycerate(3-) <=> 3-phosphonato-D-glycerate(3-)  (cytosol)
   Genes: EIHJDBNP_02793 or EIHJDBNP_01203